AGORA2 Salmonella enterica subsp enterica serovar Newport str CVM 22425: Phenylpropanoid biosynthesis
Organism: Salmonella enterica subsp enterica serovar Newport str CVM 22425
4 reactions and 2 genes.

1. Coniferyl aldehyde:NADP oxidoreductase
   Coniferaldehyde + H2O + NADP+ <-> Ferulate + 2 H+ + NADPH  (cytosol)
   Genes: SEEN425_RS08805 or WP_000173208.1

2. Coniferyl aldehyde:NAD oxidoreductase
   Coniferaldehyde + H2O + NAD+ <-> Ferulate + 2 H+ + NADH  (cytosol)
   Genes: WP_000173208.1 or SEEN425_RS08805

3. sinapoyl aldehyde:NADP oxidoreductase
   H2O + NADP+ + Sinapaldehyde <-> 2 H+ + NADPH + Sinapate  (cytosol)
   Genes: WP_000173208.1 or SEEN425_RS08805

4. sinapoyl aldehyde:NAD oxidoreductase
   H2O + NAD+ + Sinapaldehyde <-> 2 H+ + NADH + Sinapate  (cytosol)
   Genes: WP_000173208.1 or SEEN425_RS08805